One subsystem of Lactobacillus oris strain J-1 (Tjmoutinho/Lactobacillus), a genome-scale metabolic model of Limosilactobacillus oris: 16 reactions and 38 genes.
The model file names no subsystems; reactions are grouped by the subsystem or pathway that their identifiers have in BiGG, VMH, KEGG or MetaCyc, so a group may be only a fragment of its pathway.

- ATP + D-Ribose <=> ADP + H+ + ribose-5-phosphate in the cytosol. ATP:D-ribose 5-phosphotransferase (EC 2.7.1.15), encoded by 1632_._6_._peg_._2026 or 1632_._6_._peg_._2030 or 1632_._6_._peg_._2090 or 1632_._6_._peg_._382.
- ATP + ribose-5-phosphate <=> AMP + H+ + PRPP in the cytosol. ATP:D-ribose-5-phosphate diphosphotransferase (EC 2.7.6.1), encoded by 1632_._6_._peg_._1249 or 1632_._6_._peg_._1706 or 1632_._6_._peg_._731.
- Glyceraldehyde3-phosphate + Sedoheptulose7-phosphate <=> ribose-5-phosphate + D-Xylulose5-phosphate in the cytosol. Sedoheptulose-7-phosphate:D-glyceraldehyde-3-phosphate glycolaldehyde transferase (EC 2.2.1.1), encoded by 1632_._6_._peg_._2047 or 1632_._6_._peg_._2050 or 1632_._6_._peg_._3217.
- Ribose 1-phosphate <=> ribose-5-phosphate in the cytosol. D-Ribose 1,5-phosphomutase (EC 5.4.2.2, 5.4.2.7), encoded by 1632_._6_._peg_._2832 or (1632_._6_._peg_._1072 or 1632_._6_._peg_._1905).
- D-Ribulose5-phosphate <=> D-Xylulose5-phosphate in the cytosol. D-Ribulose-5-phosphate 3-epimerase (EC 5.1.3.1), encoded by (1632_._6_._peg_._2042 or 1632_._6_._peg_._2605 or 1632_._6_._peg_._301) or 1632_._6_._peg_._401.
- Phosphate + D-Xylulose5-phosphate => H2O + Glyceraldehyde3-phosphate + Acetylphosphate in the cytosol. D-Xylulose 5-phosphate D-glyceraldehyde-3-phosphate-lyase (adding phosphate; acetyl-phosphate-forming) (EC 4.1.2.22, 4.1.2.9), encoded by 1632_._6_._peg_._2020 or 1632_._6_._peg_._629.
- Glyceraldehyde3-phosphate + Sedoheptulose7-phosphate <=> D-fructose-6-phosphate + D-Erythrose4-phosphate in the cytosol. sedoheptulose-7-phosphate:D-glyceraldehyde-3-phosphate glyceronetransferase (EC 2.2.1.2), encoded by 1632_._6_._peg_._2049 or 1632_._6_._peg_._3219.
- deoxyribose-5-phosphate <=> Acetaldehyde + Glyceraldehyde3-phosphate in the cytosol. 2-deoxy-D-ribose-5-phosphate acetaldehyde-lyase (D-glyceraldehyde-3-phosphate-forming) (EC 4.1.2.4), encoded by 1632_._6_._peg_._2028 or 1632_._6_._peg_._2831 or 1632_._6_._peg_._664.
- ATP + 2-keto-3-deoxygluconate <=> ADP + H+ + 2-Keto-3-deoxy-6-phosphogluconate in the cytosol. ATP:2-dehydro-3-deoxy-D-gluconate 6-phosphotransferase (EC 2.7.1.178, 2.7.1.45), encoded by 1632_._6_._peg_._3084 or 1632_._6_._peg_._3086 or 1632_._6_._peg_._3308.
- ATP + Glycerate <=> ADP + H+ + 2-Phospho-D-glycerate in the cytosol. ATP:(R)-glycerate 2-phosphotransferase (EC 2.7.1.-, 2.7.1.165, 2.7.1.31), encoded by 1632_._6_._peg_._2947 or 1632_._6_._peg_._3142.
- deoxyribose-1-phosphate <=> deoxyribose-5-phosphate in the cytosol. 2-Deoxy-D-ribose 1-phosphate 1,5-phosphomutase (EC 5.4.2.7), encoded by 1632_._6_._peg_._2832.
- ADP + H+ + deoxyribose-5-phosphate <=> ATP + Thyminose in the cytosol. Deoxyribokinase (EC 2.7.1.15), encoded by 1632_._6_._peg_._2026 or 1632_._6_._peg_._2030 or 1632_._6_._peg_._2090 or 1632_._6_._peg_._382.
- ATP + GLCN <=> ADP + H+ + 6-Phospho-D-gluconate in the cytosol. ATP:D-Gluconate 6-phosphotransferase (EC 2.7.1.12), encoded by (1632_._6_._peg_._19 or 1632_._6_._peg_._2798) or (1632_._6_._peg_._19 or 1632_._6_._peg_._2798).
- NADP + 6-Phospho-D-gluconate => NADPH + CO2 + D-Ribulose5-phosphate in the cytosol. 6-Phospho-D-gluconate:NADP+ 2-oxidoreductase (decarboxylating) (EC 1.1.1.351, 1.1.1.44), encoded by 1632_._6_._peg_._2006 or 1632_._6_._peg_._613.
- NADP + beta-D-Glucose 6-phosphate <=> NADPH + H+ + 6-phospho-D-glucono-1-5-lactone in the cytosol. beta-D-Glucose-6-phosphate:NADP+ 1-oxoreductase (EC 1.1.1.49), encoded by 1632_._6_._peg_._2007 or 1632_._6_._peg_._614.
- H2O + 6-phospho-D-glucono-1-5-lactone => H+ + 6-Phospho-D-gluconate in the cytosol. 6-Phospho-D-glucono-1,5-lactone lactonohydrolase (EC 3.1.1.31), encoded by 1632_._6_._peg_._1282 or 1632_._6_._peg_._2221 or 1632_._6_._peg_._763.

Genes: 1632_._6_._peg_._2026, 1632_._6_._peg_._2030, 1632_._6_._peg_._2090, 1632_._6_._peg_._382, 1632_._6_._peg_._3084, 1632_._6_._peg_._3086, 1632_._6_._peg_._3308, 1632_._6_._peg_._2042, 1632_._6_._peg_._2605, 1632_._6_._peg_._301, 1632_._6_._peg_._401, 1632_._6_._peg_._2947, 1632_._6_._peg_._3142, 1632_._6_._peg_._1282, 1632_._6_._peg_._2221, 1632_._6_._peg_._763, 1632_._6_._peg_._2049, 1632_._6_._peg_._3219, 1632_._6_._peg_._2832, 1632_._6_._peg_._2028, 1632_._6_._peg_._2831, 1632_._6_._peg_._664, 1632_._6_._peg_._1249, 1632_._6_._peg_._1706, 1632_._6_._peg_._731, 1632_._6_._peg_._2006, 1632_._6_._peg_._613, 1632_._6_._peg_._2020, 1632_._6_._peg_._629, 1632_._6_._peg_._2047, 1632_._6_._peg_._2050, 1632_._6_._peg_._3217, 1632_._6_._peg_._19, 1632_._6_._peg_._2798, 1632_._6_._peg_._2007, 1632_._6_._peg_._614, 1632_._6_._peg_._1072, 1632_._6_._peg_._1905

Subsystem: Pentose phosphate pathway